A KEGG organism pathway
Organism: Sphingopyxis sp. PAMC25046 (Prokaryotes > Bacteria > Alphaproteobacteria > Sphingopyxis)
Projected from a reference pathway through KEGG orthologs, so not all of it need apply to this organism.
Only part of this genome's gene assignments is listed here.

[Reaction sequence 1]
Step 1: L-Aspartate => 4-Phospho-L-aspartate. ATP + L-Aspartate <=> ADP + 4-Phospho-L-aspartate (R00480, EC 2.7.2.4). Catalysed by aspartate kinase: E5675_00340, E5675_05295.
Step 2: 4-Phospho-L-aspartate => L-Aspartate 4-semialdehyde. L-Aspartate 4-semialdehyde + Orthophosphate + NADP+ <=> 4-Phospho-L-aspartate + NADPH + H+ (R02291, EC 1.2.1.11). Catalysed by aspartate-semialdehyde dehydrogenase: E5675_02805.
Step 3: L-Aspartate 4-semialdehyde <=> L-Homoserine. L-Homoserine + NAD+ <=> L-Aspartate 4-semialdehyde + NADH + H+ (R01773, EC 1.1.1.3). Catalysed by homoserine dehydrogenase: E5675_19655. Alternatively: L-Homoserine + NADP+ <=> L-Aspartate 4-semialdehyde + NADPH + H+ (R01775, EC 1.1.1.3). Catalysed by homoserine dehydrogenase: E5675_19655.
Step 4: L-Homoserine => O-Phospho-L-homoserine. ATP + L-Homoserine <=> ADP + O-Phospho-L-homoserine (R01771, EC 2.7.1.39). Catalysed by homoserine kinase type II: thrB (E5675_11480).
Step 5: O-Phospho-L-homoserine => L-Threonine. O-Phospho-L-homoserine + H2O <=> L-Threonine + Orthophosphate (R01466, EC 4.2.3.1). Catalysed by threonine synthase: E5675_08065.

[Reaction sequence 2]
Step 1: L-Aspartate => 4-Phospho-L-aspartate. Reaction R00480 (E5675_00340, E5675_05295), as in step 1 of reaction sequence 1.
Step 2: 4-Phospho-L-aspartate => L-Aspartate 4-semialdehyde. Reaction R02291 (E5675_02805), as in step 2 of reaction sequence 1.
Step 3: L-Aspartate 4-semialdehyde => L-2,4-Diaminobutanoate. L-Glutamate + L-Aspartate 4-semialdehyde <=> 2-Oxoglutarate + L-2,4-Diaminobutanoate (R06977, EC 2.6.1.76). Catalysed by diaminobutyrate-2-oxoglutarate transaminase: ectB (E5675_00355).
Step 4: L-2,4-Diaminobutanoate => N(gamma)-Acetyldiaminobutyrate. L-2,4-Diaminobutanoate + Acetyl-CoA <=> N(gamma)-Acetyldiaminobutyrate + CoA (R06978, EC 2.3.1.178). Catalysed by L-2,4-diaminobutyric acid acetyltransferase: ectA (E5675_00360).
Step 5: N(gamma)-Acetyldiaminobutyrate => Ectoine. N(gamma)-Acetyldiaminobutyrate <=> H2O + Ectoine (R06979, EC 4.2.1.108). Catalysed by L-ectoine synthase: E5675_00350.

[Reaction sequence 3]
Step 1: 3-Phospho-D-glycerate <=> 3-Phosphonooxypyruvate. 3-Phospho-D-glycerate + NAD+ <=> 3-Phosphonooxypyruvate + NADH + H+ (R01513, EC 1.1.1.95). Catalysed by D-3-phosphoglycerate dehydrogenase / 2-oxoglutarate reductase: E5675_14465.
Step 2: 3-Phosphonooxypyruvate <=> O-Phospho-L-serine. O-Phospho-L-serine + 2-Oxoglutarate <=> 3-Phosphonooxypyruvate + L-Glutamate (R04173, EC 2.6.1.52). Catalysed by phosphoserine aminotransferase: E5675_14460.
Step 3: O-Phospho-L-serine => L-Serine. O-Phospho-L-serine + H2O <=> L-Serine + Orthophosphate (R00582, EC 3.1.3.3). Catalysed by phosphoserine phosphatase: serB (E5675_07475).

[Reaction sequence 4]
Step 1: Glycine + Lipoylprotein <=> [Protein]-S8-aminomethyldihydrolipoyllysine + CO2 (R03425, EC 1.4.4.2). Catalysed by glycine cleavage system P protein (glycine dehydrogenase) subunit 1: E5675_06640; glycine cleavage system P protein (glycine dehydrogenase) subunit 2: E5675_06645.
Step 2: [Protein]-S8-aminomethyldihydrolipoyllysine + Tetrahydrofolate <=> Dihydrolipoylprotein + 5,10-Methylenetetrahydrofolate + Ammonia (R04125, EC 2.1.2.10). Catalysed by glycine cleavage system T protein (aminomethyltransferase): gcvT (E5675_06625).
Step 3: Dihydrolipoylprotein => Lipoylprotein. Dihydrolipoylprotein + NAD+ <=> Lipoylprotein + NADH + H+ (R03815, EC 1.8.1.4). Catalysed by dihydrolipoyl dehydrogenase: lpdA (E5675_10895), lpdA (E5675_17330).
Step 4: From the substrate of step 2: Glycine + Tetrahydrofolate => Ammonia + 5,10-Methylenetetrahydrofolate. Glycine + Tetrahydrofolate + NAD+ <=> 5,10-Methylenetetrahydrofolate + Ammonia + CO2 + NADH + H+ (R01221, EC 1.4.1.27). Catalysed by glycine cleavage system P protein (glycine dehydrogenase) subunit 1: E5675_06640; glycine cleavage system P protein (glycine dehydrogenase) subunit 2: E5675_06645; dihydrolipoyl dehydrogenase: lpdA; glycine cleavage system T protein (aminomethyltransferase): gcvT; glycine cleavage system H protein: gcvH (E5675_06630).

[Further reactions]
  Glycine <=> L-Serine. 5,10-Methylenetetrahydrofolate + Glycine + H2O <=> Tetrahydrofolate + L-Serine (R00945, EC 2.1.2.1). Catalysed by glycine hydroxymethyltransferase: E5675_13040.
  L-Serine => Pyruvate. L-Serine <=> Pyruvate + Ammonia (R00220, EC 4.3.1.17, 4.3.1.19). Catalysed by L-serine dehydratase: E5675_04180; threonine dehydratase: E5675_04060, E5675_11120.
  Ectoine => 5-Hydroxyectoine. Ectoine + 2-Oxoglutarate + Oxygen <=> 5-Hydroxyectoine + Succinate + CO2 (R08050, EC 1.14.11.55). Catalysed by ectoine hydroxylase: thpD (E5675_00345).
  L-Threonine <=> Glycine. L-Threonine <=> Glycine + Acetaldehyde (R00751, EC 4.1.2.48). Catalysed by threonine aldolase: E5675_14570.
  Glycine => Glyoxylate. Glycine + H2O + Oxygen <=> Glyoxylate + Ammonia + Hydrogen peroxide (R00366, EC 1.4.3.3). Catalysed by D-amino-acid oxidase: E5675_10035.
  Glycine => 5-Aminolevulinate. Succinyl-CoA + Glycine <=> 5-Aminolevulinate + CoA + CO2 (R00830, EC 2.3.1.37). Catalysed by 5-aminolevulinate synthase: hemA (E5675_11090).
  Glycine <=> L-Allothreonine. L-Allothreonine <=> Glycine + Acetaldehyde (R06171, EC 4.1.2.48). Catalysed by threonine aldolase: E5675_14570.
  L-Threonine => 2-Oxobutanoate. L-Threonine <=> 2-Oxobutanoate + Ammonia (R00996, EC 4.3.1.19). Catalysed by threonine dehydratase: E5675_04060, E5675_11120.
  L-Serine => Phosphatidylserine. CDP-diacylglycerol + L-Serine <=> CMP + Phosphatidylserine (R01800, EC 2.7.8.8). Catalysed by CDP-diacylglycerol---serine O-phosphatidyltransferase: E5675_06200.
  L-Serine => L-Tryptophan. L-Serine + Indoleglycerol phosphate <=> L-Tryptophan + D-Glyceraldehyde 3-phosphate + H2O (R02722, EC 4.2.1.20). Catalysed by tryptophan synthase alpha chain: E5675_11690; tryptophan synthase beta chain: trpB (E5675_00090), trpB (E5675_11685).
  2-Phospho-D-glycerate <=> 3-Phospho-D-glycerate (R01518, EC 5.4.2.11). Catalysed by 2,3-bisphosphoglycerate-dependent phosphoglycerate mutase: gpmA (E5675_20845).

This pathway is Glycine, serine and threonine metabolism - Sphingopyxis sp. PAMC25046.
KEGG pathway sphx00260
Class: Metabolism > Amino acid metabolism

[Modules complete in this genome]
  Serine biosynthesis, glycerate-3P => serine (M00020)
  Ectoine biosynthesis, aspartate => ectoine (M00033)
  Threonine biosynthesis, aspartate => homoserine => threonine (M00018)
  Glycine cleavage system (M00621)
